output_pathwaytools_LF82 (PaulineGHG/aucomana): GDP-L-fucose biosynthesis I (from GDP-D-mannose)
Organism: an organism or community that the file does not name
3 reactions and 2 genes.

1. GDP-mannose 4,6-dehydratase (GDPMANDEHYDRA-RXN)
   GDP-α-D-mannose → GDP-4-dehydro-α-D-rhamnose + H2O  (cytosol)
   Genes: LF82_0900

2. GDP-L-fucose synthetase (FCLEPIM-RXN)
   GDP-4-dehydro-α-D-rhamnose → GDP-4-dehydro-6-deoxy-β-L-galactose  (cytosol)
   Genes: LF82_0626

3. GDP-L-fucose synthetase (FCLREDUCT-RXN)
   GDP-4-dehydro-6-deoxy-β-L-galactose + NADPH + H+ → GDP-β-L-fucose + NADP+  (cytosol)
   Genes: LF82_0626